KBase model GCF_000025225.2: Benzoate degradation
Organism: Mageeibacillus indolicus UPII9-5
4 reactions and 1 gene.
The model file names no subsystems; reactions are grouped by the subsystem or pathway that their identifiers have in BiGG, VMH, KEGG or MetaCyc, so a group may be only a fragment of its pathway.

1. (S)-3-Hydroxybutanoyl-CoA:NADP+ oxidoreductase (rxn01452_c0), EC 1.1.1.157
   NADP + (S)-3-Hydroxybutyryl-CoA <=> NADPH + H+ + Acetoacetyl-CoA  (cytosol)
   Genes: HMPREF0868_RS01340

2. 2-hydroxymuconate-semialdehyde formylhydrolase (rxn01896_c0), EC 3.7.1.9
   Formate + H+ + Oxopent-4-enoate => H2O + 2-Hydroxymuconic semialdehyde  (cytosol)

3. Catechol:oxygen 2,3-oxidoreductase(decyclizing) (rxn00587_c0), EC 1.13.11.2
   H+ + 2-Hydroxymuconic semialdehyde => O2 + Catechol  (cytosol)

4. 4-hydroxybenzoate,NADPH:oxygen oxidoreductase (3-hydroxylating) (rxn00962_c0), EC 1.14.13.2, 1.14.13.33
   H2O + NADP + Protocatechuate => NADPH + O2 + H+ + 4-Hydroxybenzoate  (cytosol)